Cofactor and Prosthetic Group Biosynthesis in secondary endosymbiont of Trabutina mannipara
Subsystem of EMBL GEMs secondary endosymbiont of Trabutina mannipara, a genome-scale metabolic model of secondary endosymbiont of Trabutina mannipara. It holds 37 reactions and 7 genes.
The model file names no subsystems; reactions are grouped by the subsystem or pathway that their identifiers have in BiGG, VMH, KEGG or MetaCyc, so a group may be only a fragment of its pathway.

- Dethiobiotin + 2 Sulfur <-> Biotin + Hydrogen sulfide in the cytosol. Biotin synthase (EC 2.8.1.6), no gene assigned.
- D-Ribulose 5-phosphate -> 3,4-dihydroxy-2-butanone 4-phosphate + Formate + H+ in the cytosol. 3,4-Dihydroxy-2-butanone-4-phosphate synthase (EC 4.1.99.12), no gene assigned.
- 4-(1-D-Ribitylamino)-5-aminouracil + 3,4-dihydroxy-2-butanone 4-phosphate -> 6,7-Dimethyl-8-(1-D-ribityl)lumazine + 2 H2O + Phosphate in the cytosol. Riboflavin synthase (EC 2.5.1.78), encoded by WP_083172472.1.
- 2 6,7-Dimethyl-8-(1-D-ribityl)lumazine -> 4-(1-D-Ribitylamino)-5-aminouracil + Riboflavin in the cytosol. Riboflavin synthase (EC 2.5.1.9), encoded by WP_083172310.1.
- ATP + Riboflavin -> ADP + FMN + H+ in the cytosol. Riboflavin kinase (EC 2.7.1.26), no gene assigned.
- ATP + FMN + H+ -> Flavin adenine dinucleotide oxidized + Diphosphate in the cytosol. FMN adenylyltransferase (EC 2.7.7.2), no gene assigned.
- 7,8-Dihydrofolate + H+ + Nicotinamide adenine dinucleotide phosphate - reduced <-> Nicotinamide adenine dinucleotide phosphate + 5,6,7,8-Tetrahydrofolate in the cytosol. Dihydrofolate reductase (EC 1.5.1.3), no gene assigned.
- H+ + 1-hydroxy-2-methyl-2-(E)-butenyl 4-diphosphate + Nicotinamide adenine dinucleotide - reduced -> Dimethylallyl diphosphate + H2O + Nicotinamide adenine dinucleotide in the cytosol. 1-hydroxy-2-methyl-2-(E)-butenyl 4-diphosphate reductase (dmpp) (EC 1.17.1.2), encoded by WP_083172355.1.
- Dimethylallyl diphosphate + Isopentenyl diphosphate -> Geranyl diphosphate + Diphosphate in the cytosol. Dimethylallyltranstransferase (EC 2.5.1.1), no gene assigned.
- Geranyl diphosphate + Isopentenyl diphosphate -> Farnesyl diphosphate + Diphosphate in the cytosol. Geranyltranstransferase (EC 2.5.1.10), no gene assigned.
- Farnesyl diphosphate + 5 Isopentenyl diphosphate -> All-trans-Octaprenyl diphosphate + 5 Diphosphate in the cytosol. Octaprenyl pyrophosphate synthase (EC 2.5.1.90), no gene assigned.
- 1,4-Dihydroxy-2-naphthoate + H+ + All-trans-Octaprenyl diphosphate -> 2-Demethylmenaquinol 8 + CO2 + Diphosphate in the cytosol. 1,4-dihydroxy-2-naphthoate octaprenyltransferase (EC 2.5.1.74), no gene assigned.
- 2-Demethylmenaquinol 8 + S-Adenosyl-L-methionine -> S-Adenosyl-L-homocysteine + H+ + Menaquinol 8 in the cytosol. S-adenosylmethione:2-demthylmenaquinole methyltransferase (menaquinone 8) (EC 2.1.1.163), no gene assigned.
- Glyceraldehyde 3-phosphate + H+ + Pyruvate -> CO2 + 1-deoxy-D-xylulose 5-phosphate in the cytosol. 1-deoxy-D-xylulose 5-phosphate synthase (EC 2.2.1.7), no gene assigned.
- 1-deoxy-D-xylulose 5-phosphate + H+ + Nicotinamide adenine dinucleotide phosphate - reduced -> 2-C-methyl-D-erythritol 4-phosphate + Nicotinamide adenine dinucleotide phosphate in the cytosol. 1-deoxy-D-xylulose reductoisomerase (EC 1.1.1.267), no gene assigned.
- 2-C-methyl-D-erythritol 4-phosphate + CTP + H+ -> 4-(cytidine 5'-diphospho)-2-C-methyl-D-erythritol + Diphosphate in the cytosol. 2-C-methyl-D-erythritol 4-phosphate cytidylyltransferase (EC 2.7.7.60), no gene assigned.
- 4-(cytidine 5'-diphospho)-2-C-methyl-D-erythritol + ATP -> 2-phospho-4-(cytidine 5'-diphospho)-2-C-methyl-D-erythritol + ADP + H+ in the cytosol. 4-(cytidine 5'-diphospho)-2-C-methyl-D-erythritol kinase (EC 2.7.1.148), no gene assigned.
- 2-phospho-4-(cytidine 5'-diphospho)-2-C-methyl-D-erythritol -> 2-C-methyl-D-erythritol 2,4-cyclodiphosphate + CMP in the cytosol. 2-C-methyl-D-erythritol 2,4-cyclodiphosphate synthase (EC 4.6.1.12), no gene assigned.
- Flavin adenine dinucleotide reduced + 2 Fe3+ -> Flavin adenine dinucleotide oxidized + 2 Fe2+ + 2 H+ in the cytosol. Fe(III) reduction, no gene assigned.
- Oxidized glutathione + H+ + Nicotinamide adenine dinucleotide phosphate - reduced <-> 2 Reduced glutathione + Nicotinamide adenine dinucleotide phosphate in the cytosol. Glutathione oxidoreductase (EC 1.8.1.7), no gene assigned.
- GTP + 3 H2O -> 2,5-Diamino-6-(ribosylamino)-4-(3H)-pyrimidinone 5'-phosphate + Formate + 2 H+ + Diphosphate in the cytosol. GTP cyclohydrolase II (25drapp) (EC 3.5.4.25), no gene assigned.
- 2,5-Diamino-6-(ribosylamino)-4-(3H)-pyrimidinone 5'-phosphate + H+ + H2O -> 5-Amino-6-(5'-phosphoribosylamino)uracil + Ammonium in the cytosol. Diaminohydroxyphosphoribosylaminopryrimidine deaminase (25drapp) (EC 3.5.4.26), no gene assigned.
- 5-Amino-6-(5'-phosphoribosylamino)uracil + H+ + Nicotinamide adenine dinucleotide phosphate - reduced -> 5-Amino-6-(5'-phosphoribitylamino)uracil + Nicotinamide adenine dinucleotide phosphate in the cytosol. 5-amino-6-(5-phosphoribosylamino)uracil reductase (EC 1.1.1.193), no gene assigned.
- 5-Amino-6-(5'-phosphoribitylamino)uracil + H2O -> 4-(1-D-Ribitylamino)-5-aminouracil + Phosphate in the cytosol. Pyrimidine phosphatase (EC 3.1.3.-), no gene assigned.
- H+ + 1-hydroxy-2-methyl-2-(E)-butenyl 4-diphosphate + Nicotinamide adenine dinucleotide - reduced -> H2O + Isopentenyl diphosphate + Nicotinamide adenine dinucleotide in the cytosol. 1-hydroxy-2-methyl-2-(E)-butenyl 4-diphosphate reductase (ipdp) (EC 1.17.1.2), encoded by WP_083172355.1.
- H2O + Nicotinamide adenine dinucleotide -> AMP + 2 H+ + NMN in the cytosol. NAD diphosphatase (EC 3.6.1.9), encoded by WP_083172400.1.
- ATP + Nicotinamide adenine dinucleotide -> ADP + H+ + Nicotinamide adenine dinucleotide phosphate in the cytosol. NAD kinase (EC 2.7.1.23), no gene assigned.
- ATP + Deamino-NAD+ + Ammonium -> AMP + H+ + Nicotinamide adenine dinucleotide + Diphosphate in the cytosol. NAD synthase (nh3) (EC 6.3.1.5), encoded by WP_083172656.1.
- H2O + Nicotinamide -> Nicotinate + Ammonium in the cytosol. Nicotinamidase (EC 3.5.1.19), no gene assigned.
- O-Succinylbenzoyl-CoA -> Coenzyme A + 1,4-Dihydroxy-2-naphthoate in the cytosol. Naphthoate synthase (EC 4.1.3.36), no gene assigned.
- ATP + Thiamin -> ADP + H+ + Thiamin monophosphate in the cytosol. Thiamine kinase (EC 2.7.1.89), no gene assigned.
- ATP + Thiamin monophosphate -> ADP + Thiamine diphosphate in the cytosol. Thiamine-phosphate kinase (EC 2.7.4.16), encoded by WP_083172314.1.
- 5'-Deoxyadenosine + H2O -> 5'-deoxyribose + Adenine in the cytosol. 5'-deoxyadenosine nuclosidase, no gene assigned.
- [2Fe-2S] iron-sulfur cluster + S-Adenosyl-L-methionine + Dethiobiotin -> [2Fe-1S] desulfurated iron-sulfur cluster + Biotin + 5'-Deoxyadenosine + H+ + L-Methionine in the cytosol. Biotin synthase, no gene assigned.
- [2Fe-1S] desulfurated iron-sulfur cluster + IscS with bound sulfur + IscU scaffold protein -> 4 H+ + IscS sulfur acceptor protein + IscU with bound [2Fe-2S] cluster in the cytosol. ISC [2Fe-2S] regeneration, no gene assigned.
- L-Cysteine + IscS sulfur acceptor protein -> L-Alanine + IscS with bound sulfur in the cytosol. ISC Cysteine desulfuration, encoded by WP_083172327.1.
- 4 H+ + IscU with bound [2Fe-2S] cluster -> [2Fe-2S] iron-sulfur cluster + IscU scaffold protein in the cytosol. ISC [2Fe-2S] Transfer, no gene assigned.

Genes: WP_083172355.1, WP_083172327.1, WP_083172400.1, WP_083172656.1, WP_083172472.1, WP_083172310.1, WP_083172314.1